Valine, leucine, and isoleucine metabolism in Enterococcus faecium UAA1024
Subsystem of AGORA2 Enterococcus faecium UAA1024, a genome-scale metabolic model of Enterococcus faecium UAA1024, version 2.01. It holds 7 reactions and 4 genes.

1. pyruvatethiamin diphosphate acetaldehydetransferase (ACLS_a), EC 2.2.1.6
   H+ + Pyruvate + Thiamine diphosphate → CO2 + Hydroxy ethyl Thiamin diphosphate  (cytosol)
   Genes: U9W_RS11320 or (U9W_RS08995 and U9W_RS08990)
   MetaNetX MNXR73600

2. Isoleucine Transaminase (ILETA), EC 2.6.1.42
   2-Oxoglutarate + L-isoleucine ⇌ 3-methyl-2-oxopentanoate + L-glutamate  (cytosol)
   Genes: 1158550.3.907_18.peg
   Rhea 24804; KEGG R02199; MetaNetX MNXR96228

3. 2-oxoisovalerate dehydrogenase (acylating; 3-methyl-2-oxopentanoate) (OIVD3), EC 1.2.1.25
   3-methyl-2-oxopentanoate + CoA + NAD+ → 2-methylbutanoyl-CoA(4-) + CO2 + NADH  (cytosol)
   MetaNetX MNXR79602

4. Leucine Transaminase (LEUTA), EC 2.6.1.42, 2.6.1.6, 2.6.1.67
   2-Oxoglutarate + L-leucine ⇌ 4-methyl-2-oxopentanoate + L-glutamate  (cytosol)
   Genes: 1158550.3.907_18.peg
   Rhea 18324; KEGG R01090; MetaNetX MNXR96229

5. 2-oxoisovalerate dehydrogenase (acylating; 4-methyl-2-oxopentaoate) (OIVD1r), EC 1.2.1.25
   4-methyl-2-oxopentanoate + CoA + NAD+ ⇌ CO2 + Isovaleryl-CoA + NADH  (cytosol)
   MetaNetX MNXR3955

6. Valine Transaminase (VALTA), EC 2.6.1.42, 2.6.1.6
   2-Oxoglutarate + L-valine ⇌ 3-methyl-2-oxobutanoate + L-glutamate  (cytosol)
   Genes: 1158550.3.907_18.peg
   KEGG R01214; MetaNetX MNXR96230

7. Lipoamide synthase (LPAMS), EC 1.2.4.1
   S-Acetyldihydrolipoamide + Thiamine diphosphate → Hydroxy ethyl Thiamin diphosphate + lipoamide  (cytosol)
   Genes: U9W_RS08990 and U9W_RS08995
   MetaNetX MNXR79609

Genes: U9W_RS11320, U9W_RS08995, U9W_RS08990, 1158550.3.907_18.peg